Pathway: Mismatch repair - Brucella melitensis M28
KEGG pathway bmz03430
Organism: Brucella melitensis M28 (Prokaryotes > Bacteria > Alphaproteobacteria > Brucella)
The steps and any description are KEGG's general ones. This genome's genes are matched to them by orthology.
Only part of this genome's gene assignments is listed here.
Class: Genetic Information Processing > Replication and repair

DNA mismatch repair (MMR) is a highly conserved biological pathway that plays a key role in maintaining genomic stability. MMR corrects DNA mismatches generated during DNA replication, thereby preventing mutations from becoming permanent in dividing cells. MMR also suppresses homologous recombination and was recently shown to play a role in DNA damage signaling. Defects in MMR are associated with genome-wide instability, predisposition to certain types of cancer including HNPCC, resistance to certain chemotherapeutic agents, and abnormalities in meiosis and sterility in mammalian systems. The Escherichia coli MMR pathway has been extensively studied and is well characterized. In E. coli, the mismatch-activated MutS-MutL-ATP complex licenses MutH to incise the nearest unmethylated GATC sequence. UvrD and an exonuclease generate a gap. This gap is filled by pol III and DNA ligase. The GATC sites are then methylated by Dam. Several human MMR proteins have been identified based on their homology to E. coli MMR proteins. These include human homologs of MutS and MutL. Although E. coli MutS and MutL proteins are homodimers, human MutS and MutL homologs are heterodimers. The role of hemimethylated dGATC sites as a signal for strand discrimination is not conserved from E. coli to human. Human MMR is presumed to be nick-directed in vivo, and is thought to discriminate daughter and template strands using a strand-specific nick.

Genes:
* ligA (BM28_A1433): NAD-dependent DNA ligase LigA [K01972; EC 6.5.1.2]
* dnaE (BM28_A0836): DNA polymerase III subunit alpha [K02337; EC 2.7.7.7]
* dnaN (BM28_A0002): DNA polymerase III, beta chain [K02338; EC 2.7.7.7]
* BM28_A0698: DNA polymerase III chi subunit, HolC [K02339; EC 2.7.7.7]
* holA (BM28_A2041): DNA polymerase III subunit delta [K02340; EC 2.7.7.7]
* BM28_A1003: DNA polymerase III subunit delta' [K02341; EC 2.7.7.7]
* BM28_A2057: DNA polymerase III subunit epsilon [K02342; EC 2.7.7.7]
* BM28_B0596: DNA polymerase III, epsilon subunit [K02342; EC 2.7.7.7]
* BM28_B0984: DNA polymerase III subunit epsilon [K02342; EC 2.7.7.7]
* dnaX (BM28_A0035): DNA polymerase III subunits gamma and tau [K02343; EC 2.7.7.7]
* BM28_A1113: single-strand binding protein [K03111]
* mutS (BM28_A0157): DNA mismatch repair protein MutS [K03555]
* mutL (BM28_B0212): DNA mismatch repair protein [K03572]
* xseA (BM28_B0728): exodeoxyribonuclease VII large subunit [K03601; EC 3.1.11.6]
* BM28_A0452: Exonuclease VII, small subunit [K03602; EC 3.1.11.6]
* BM28_A1426: ATP-dependent DNA helicase PcrA [K03657; EC 5.6.2.4]
* recJ (BM28_A1280): single-stranded-DNA-specific exonuclease RecJ [K07462; EC 3.1.-.-]
